One subsystem of blankName (saracardoso/Metabolic_Models), a genome-scale metabolic model of Homo sapiens: 57 reactions and 31 genes.

1. MAR01437, EC 2.3.3.10
   acetoacetyl-CoA + acetyl-CoA + H2O → CoA + H+ + HMG-CoA  (cytosol)
   Genes: HMGCS1
   Evidence: PMID 7913309, 11087424, 11108725, 1358203, 7893153 Closed in the default model.

2. MAR01451, EC 4.1.1.33
   (R)-5-diphosphomevalonate + ATP → ADP + CO2 + isopentenyl-pPP + Pi  (cytosol)
   Genes: MVD
   Evidence: PMID 8626466, 11108725, 12121718, 12520181, 12736493, 12913254, 14972328, 15467276, 17180682, 8626466, 9375384

3. MAR01457, EC 2.5.1.1, 2.5.1.10, 2.5.1.29
   dimethylallyl-PP + isopentenyl-pPP → geranyl-PP + PPi  (cytosol)
   Genes: GGPS1 or FDPS
   Evidence: PMID 10026212, 9741684, 16684881, 11108725, 12121718, 17180682, 7295734, 8119922, 8188698

4. MAR01460, EC 2.5.1.1, 2.5.1.10, 2.5.1.29
   geranyl-PP + isopentenyl-pPP → farnesyl-PP + PPi  (cytosol)
   Genes: GGPS1 or FDPS
   Evidence: PMID 10026212, 9741684, 16684881, 11108725, 12121718, 17180682, 7295734, 8119922, 8188698

5. MAR01531, EC 1.14.13.15
   H+ + NADH + O2 + provitamin D3 → 27alpha-hydroxy-7-dehydrocholesterol + H2O + NAD+  (cytosol)
   Genes: CYP27A1
   Evidence: PMID 11254748, 12581873 Closed in the default model.

6. MAR01570, EC 1.3.1.72
   H+ + NADPH + zymosterol → cholestenol + NADP+  (cytosol)
   Genes: DHCR24
   Evidence: PMID 12162789, 9291139, 9638657

7. MAR01577, EC 4.1.3.4
   HMG-CoA → acetoacetate + acetyl-CoA  (mitochondria)
   Genes: HMGCL or HMGCLL1
   Evidence: PMID 8440722, 164460, 8440722

8. MAR01576, EC 6.2.1.16
   acetoacetate + ATP + CoA → acetoacetyl-CoA + AMP + PPi  (mitochondria)
   Genes: AACS
   Evidence: PMID 4073493 Closed in the default model.

9. MAR03105, EC 2.3.1.9
   acetoacetyl-CoA + CoA → 2 acetyl-CoA  (peroxisome)
   Genes: ACAT2
   Evidence: PMID 10064897, 10806397, 1121274, 11330060, 15733928, 1679347, 16927236, 17236799, 1735445, 1979337, 3194209, 6131897, 6378901, 7911016, 8241273 Closed in the default model.

10. MAR04630, EC 1.1.1.34
   2 H+ + HMG-CoA + 2 NADPH → (R)-mevalonate + CoA + 2 NADP+  (peroxisome)
   Genes: HMGCR
   Evidence: PMID 10698924, 11108725, 12454262, 3745272, 3883347 Closed in the default model.

11. Mevalonate Kinase (ATP), EC 2.7.1.36
   (R)-mevalonate + ATP → ADP + H+ + (R)-5-phosphomevalonate  (peroxisome)
   Genes: MVK
   Evidence: PMID 11111079

12. Phosphomevalonate Kinase, EC 2.7.4.2
   ATP + (R)-5-phosphomevalonate → ADP + (R)-5-diphosphomevalonate  (peroxisome)
   Genes: PMVK
   Evidence: PMID 11111079

13. Diphosphomevalonate Decarboxylase, EC 4.1.1.33
   ATP + (R)-5-diphosphomevalonate → ADP + CO2 + isopentenyl-pPP + Pi  (peroxisome)
   Genes: MVD
   Evidence: PMID 8188698

14. Dimethylallyltranstransferase, EC 2.5.1.1
   isopentenyl-pPP + dimethylallyl-PP → PPi + geranyl-PP  (peroxisome)
   Genes: FDPS
   Evidence: PMID 8188698

15. Geranyltranstransferase, EC 2.5.1.10
   isopentenyl-pPP + geranyl-PP → PPi + farnesyl-PP  (peroxisome)
   Genes: FDPS
   Evidence: PMID 8188698

16. Isopentenyl-Diphosphate D-Isomerase, EC 5.3.3.2
   isopentenyl-pPP ⇌ dimethylallyl-PP  (peroxisome)
   Genes: IDI1 or IDI2
   Evidence: PMID 11111079

17. Hydroxymethylglutaryl Coenzyme A Lyase, EC 4.1.3.4
   HMG-CoA → acetyl-CoA + acetoacetate  (peroxisome)
   Genes: HMGCL
   Evidence: PMID 11111079 Closed in the default model.

18. Cytochrome P450 Lanosterol 14-Alpha-Demethylase (NADP), EC 1.14.14.1
   2 H+ + lanosterol + 3 NADPH + 3 O2 → 4,4-dimethyl-5alpha-cholesta-8,14,24-trien-3beta-ol + formate + 4 H2O + 3 NADP+  (cytosol)
   Genes: CYP4F8
   Evidence: PMID 10405341

19. Cholesterol Monooxygenase
   cholesterol + H+ + NADPH + O2 → H2O + NADP+ + 20-hydroxycholesterol  (mitochondria)
   Evidence: PMID 1525048 Closed in the default model.

20. Squalene Synthase, EC 2.5.1.21
   H+ + NADPH + 2 farnesyl-PP → NADP+ + 2 PPi + squalene  (endoplasmic reticulum)
   Genes: FDFT1
   Evidence: PMID 1318747

21. Squalene Epoxidase, Endoplasmic Reticular (NADP), EC 1.14.99.7
   H+ + NADPH + O2 + squalene → H2O + NADP+ + squalene 2,3-oxide  (endoplasmic reticulum)
   Genes: SQLE
   Evidence: PMID 1964954 Closed in the default model.

22. Lanosterol Synthase, EC 5.4.99.7
   squalene 2,3-oxide → lanosterol  (endoplasmic reticulum)
   Genes: LSS
   Evidence: PMID 17925399, 17925400, 18830876, 18830877 Closed in the default model.

23. Lanosterol, NADPH:Oxygen Oxidoreductase (14-Methyl Cleaving), EC 1.14.13.70
   2 H+ + 3 NADPH + 3 O2 + lanosterol → formate + 4 H2O + 3 NADP+ + 4,4-dimethyl-5alpha-cholesta-8,14,24-trien-3beta-ol  (endoplasmic reticulum)
   Genes: CYP51A1
   Evidence: PMID 11969204, 7946524 Closed in the default model.

24. C-14 Sterol Reductase, EC 1.3.1.70
   H+ + NADPH + 4,4-dimethyl-5alpha-cholesta-8,14,24-trien-3beta-ol → NADP+ + 14-demethyllanosterol  (endoplasmic reticulum)
   Genes: TM7SF2
   Evidence: PMID 16784888 Closed in the default model.

25. C-4 Sterol Methyl Oxidase (4, 4-Dimethylzymosterol), EC 4.2.1.17
   3 H+ + 3 NADPH + 3 O2 + 14-demethyllanosterol → 4 H2O + 3 NADP+ + 4alpha-carboxy-4beta-methyl-5alpha-cholesta-8,24-dien-3beta-ol  (endoplasmic reticulum)
   Genes: MSMO1 Closed in the default model.

26. C-3 Sterol Dehydrogenase (4-Methylzymosterol)
   NADP+ + 4alpha-carboxy-4beta-methyl-5alpha-cholesta-8,24-dien-3beta-ol → CO2 + H+ + NADPH + 3-keto-4-methylzymosterol  (endoplasmic reticulum)
   Genes: NSDHL
   Evidence: PMID 10710235, 14506130 Closed in the default model.

27. C-4 Methyl Sterol Oxidase
   NADP+ + O2 + 3-keto-4-methylzymosterol → CO2 + H+ + NADPH + Zymosterol Intermediate 2  (endoplasmic reticulum)
   Genes: NSDHL Closed in the default model.

28. C-3 Sterol Keto Reductase (Zymosterol), EC 4.2.1.17
   H+ + NADPH + Zymosterol Intermediate 2 → NADP+ + zymosterol  (endoplasmic reticulum)
   Genes: HSD17B4
   Evidence: PMID 12829805 Closed in the default model.

29. 3-Beta-Hydroxysteroid-Delta (8), Delta (7)-Isomerase, EC 5.3.3.5
   zymosterol → 5alpha-cholesta-7,24-dien-3beta-ol  (endoplasmic reticulum)
   Genes: EBP
   Evidence: PMID 10391219

30. Lathosterol Oxidase, EC 1.3.3.2
   H+ + NADPH + O2 + 5alpha-cholesta-7,24-dien-3beta-ol → 2 H2O + NADP+ + 7-dehydrodesmosterol  (endoplasmic reticulum)
   Genes: SC5D
   Evidence: PMID 10344195

31. 7-Dehydrocholesterol Reductase, EC 1.3.1.21
   H+ + NADPH + 7-dehydrodesmosterol → NADP+ + desmosterol  (endoplasmic reticulum)
   Genes: DHCR7
   Evidence: PMID 9465114

32. 24-Dehydrocholesterol Reductase [Precursor], EC 2.3.1.42
   FADH2 + desmosterol → cholesterol + FAD  (endoplasmic reticulum)
   Genes: DHCR24
   Evidence: PMID 17984220, 19520779, 19520780

33. Desmosterol Reductase
   H+ + NADPH + desmosterol → cholesterol + NADP+  (endoplasmic reticulum)
   Genes: DHCR24
   Evidence: PMID 17015489, 18216769, 6833883, 11229876 Closed in the default model.

34. Delta24-Sterol Reductase, EC 1.3.1.72
   H+ + NADPH + zymosterol ⇌ NADP+ + cholestenol  (endoplasmic reticulum)
   Genes: DHCR24
   Evidence: PMID 12162789, 9291139, 9638657

35. 3-Beta-Hydroxysteroid-Delta (8), Delta (7)-Isomerase, EC 5.3.3.5
   cholestenol → lathosterol  (endoplasmic reticulum)
   Genes: EBP
   Evidence: PMID 10391219

36. Lathosterol Oxidase, EC 1.3.3.2
   H+ + NADPH + O2 + lathosterol → 2 H2O + NADP+ + provitamin D3  (endoplasmic reticulum)
   Genes: SC5D or CYP7A1
   Evidence: PMID 10344195

37. 7-Dehydrocholesterol Reductase, EC 1.3.1.21
   H+ + NADPH + provitamin D3 → cholesterol + NADP+  (endoplasmic reticulum)
   Genes: DHCR7
   Evidence: PMID 15670717

38. Lanosterol D24-Reductase, EC 1.3.1.72
   NADP+ + lathosterol → H+ + NADPH + 5alpha-cholesta-7,24-dien-3beta-ol  (endoplasmic reticulum)
   Genes: DHCR24
   Evidence: PMID 7946524 Closed in the default model.

39. 5Alpha-Cholest-7-En-3Beta-Ol Delta7-Delta8-Isomerase, EC 5.3.3.5
   lathosterol ⇌ cholestenol  (endoplasmic reticulum)
   Genes: EBP
   Evidence: PMID 12133002, 4475632, 5810070

40. C-4 Methyl Sterol Oxidase
   NAD+ + O2 + 3-keto-4-methylzymosterol → CO2 + H+ + NADH + Zymosterol Intermediate 2  (endoplasmic reticulum)
   Genes: MSMO1 or NSDHL Closed in the default model.

41. Hydroxysteroid (17-Beta) Dehydrogenase 7, EC 1.1.1.270
   3 H+ + NADP+ + 3-keto-4-methylzymosterol → NADPH + 4alpha-methylzymosterol  (endoplasmic reticulum)
   Genes: HSD17B7
   Evidence: PMID 10544267, 12732193, 12829805 Closed in the default model.

42. Biosynthesis of Steroids Enzyme Catalyzed
   2 H2O + 4alpha-methylzymosterol → CO2 + 6 H+ + zymosterol  (endoplasmic reticulum)
   Evidence: PMID 11108725 Closed in the default model.

43. C-3 Sterol Dehydrogenase (4-Methylzymosterol)
   NAD+ + 4alpha-carboxy-4beta-methyl-5alpha-cholesta-8,24-dien-3beta-ol → CO2 + H+ + NADH + 3-keto-4-methylzymosterol  (endoplasmic reticulum)
   Genes: NSDHL
   Evidence: PMID 12829805 Closed in the default model.

44. 4, 4-Dimethyl-5A-Cholesta-8, 24-Dien-3B-Ol:NADP+ D14-Oxidoreductase, EC 1.3.1.70
   NADP+ + 14-demethyllanosterol → H+ + NADPH + 4,4-dimethyl-5alpha-cholesta-8,14,24-trien-3beta-ol  (endoplasmic reticulum)
   Genes: TM7SF2
   Evidence: PMID 11969204, 7946524 Closed in the default model.

45. Methylsterol Monooxygenase, EC 1.14.13.72
   H+ + NADPH + 2 O2 + 14-demethyllanosterol → 2 H2O + NADP+ + 4alpha-carboxy-4beta-methyl-5alpha-cholesta-8,24-dien-3beta-ol  (endoplasmic reticulum)
   Evidence: PMID 14653780, 6299366, 7430141 Closed in the default model.

46. Presqualene Diphosphate:Farnesyl-Diphosphate Farnesyltransferase, EC 2.5.1.21
   H+ + NADPH + presqualene-PP ⇌ NADP+ + PPi + squalene  (endoplasmic reticulum)
   Genes: FDFT1
   Evidence: PMID 10449533, 1527001, 7864626, 8509416

47. Farnesyl-Diphosphate:Farnesyl-Diphosphate Farnesyltransferase, EC 2.5.1.21
   2 farnesyl-PP ⇌ PPi + presqualene-PP  (endoplasmic reticulum)
   Genes: FDFT1
   Evidence: PMID 11108725, 1527001, 17180682, 7864626, 8509416

48. RE3180C
   3 24,25-dihydrolanosterol + CO2 → 2 H2O + 3 4,4-Dimethylcholesta-8(9),14-Dien-3Beta-Ol + 4 One Carbon Unit  (cytosol)
   Evidence: PMID 11111101 Closed in the default model.

49. Delta14-Sterol Reductase, EC 1.3.1.70
   H+ + NADPH + 4,4-Dimethylcholesta-8(9),14-Dien-3Beta-Ol → 4,4-dimethyl-5alpha-cholesta-8-en-3-beta-ol + NADP+  (cytosol)
   Genes: TM7SF2
   Evidence: PMID 11111101 Closed in the default model.

50. RE3181C
   CO2 + 3 lanosterol → 3 4,4-dimethyl-5alpha-cholesta-8,14,24-trien-3beta-ol + 2 H2O + 4 One Carbon Unit  (cytosol)
   Evidence: PMID 11111101 Closed in the default model.

51. Hydrolysis of 1-Gamma-Linolenoyl-Cholesterol, Cholesterol-Ester (18:3, Delta 6, 9, 12), EC 3.1.1.13
   H2O + 1-Gamma-Linolenoyl-Cholesterol, Cholesterol-Ester (18:3, Delta 6, 9, 12) → cholesterol + gamma-linolenate + H+  (lysosome)
   Genes: LIPA or CEL
   Evidence: PMID 377822 Closed in the default model.

52. Hydrolysis of 1-Linoleoyl-Cholesterol, Cholesterol-Ester (18:2, Delta 9, 12), EC 3.1.1.13
   H2O + 1-Linoleoyl-Cholesterol, Cholesterol-Ester (18:2, Delta 9, 12) → cholesterol + H+ + linoleate  (lysosome)
   Genes: LIPA or CEL
   Evidence: PMID 377822 Closed in the default model.

53. Hydrolysis of 1-Vaccenoyl-Cholesterol, Cholesterol-Ester (18:1, Delta 11), EC 3.1.1.13
   H2O + 1-Vaccenoyl-Cholesterol, Cholesterol-Ester (18:1, Delta 11) → cholesterol + cis-vaccenic acid + H+  (lysosome)
   Genes: LIPA or CEL
   Evidence: PMID 377822 Closed in the default model.

54. Hydrolysis of 1-Timnodnoyl-Cholesterol, Cholesterol-Ester (20:5, Delta 5, 8, 11, 14, 17), EC 3.1.1.13
   H2O + 1-Timnodnoyl-Cholesterol, Cholesterol-Ester (20:5, Delta 5,8,11,14,17) → cholesterol + EPA + H+  (lysosome)
   Genes: LIPA or CEL
   Evidence: PMID 377822 Closed in the default model.

55. Hydrolysis of Cholesteryl Arachidonate, Cholesterol-Ester (20:4, Delta 5, 8, 11, 14), EC 3.1.1.13
   H2O + Cholesteryl Arachidonate, Cholesterol-Ester (20:4, Delta 5,8,11,14) → arachidonate + cholesterol + H+  (lysosome)
   Genes: LIPA or CEL
   Evidence: PMID 377822 Closed in the default model.

56. Hydrolysis of Cholesteryl Docosahexanoate, Cholesterol-Ester (22:6, Delta 4, 7, 10, 13, 16, 19), EC 3.1.1.13
   H2O + Cholesteryl Docosahexanoate, Cholesterol-Ester (22:6, Delta 4,7,10,13,16,19) → cholesterol + DHA + H+  (lysosome)
   Genes: LIPA or CEL
   Evidence: PMID 377822 Closed in the default model.

57. Formation of Mevalonate-Lactone
   (R)-mevalonate + H+ → H2O + Mevalonate-Lactone  (cytosol)
   Evidence: PMID 11522061 Closed in the default model.

Subsystem: Cholesterol metabolism